One subsystem of S1SBMLmodel (Benjamin-Reyes-S/MitoCore-curation-workflow), a genome-scale metabolic model of Homo sapiens: 4 reactions and 5 genes.

1. CKc ATP + Creatine --> ADP + Phosphocreatine, EC 2.7.3.2
   ATP [cytosol] + Creatine [cytosol] + 0.000116705 prot_pool pseudometabolite for unmeasured proteins [autoPACMEN] => ADP [cytosol] + Phosphocreatine [cytosol]
   Genes: CKB or CKM or CKMT2 or CKMT1A or CKMT1B
   KEGG R01881; MetaNetX MNXR96757

2. CKc ATP + Creatine --> ADP + Phosphocreatine, EC 2.7.3.2
   ADP [cytosol] + Phosphocreatine [cytosol] + 3.38444e-05 prot_pool pseudometabolite for unmeasured proteins [autoPACMEN] => ATP [cytosol] + Creatine [cytosol]
   Genes: CKB or CKM or CKMT2 or CKMT1A or CKMT1B
   KEGG R01881; MetaNetX MNXR96757

3. CK ATP + Creatine --> ADP + Phosphocreatine, EC 2.7.3.2
   ATP [mitochondrion] + Creatine [mitochondrion] + 0.000116705 prot_pool pseudometabolite for unmeasured proteins [autoPACMEN] => ADP [mitochondrion] + Phosphocreatine [mitochondrion]
   Genes: CKMT2 or CKM or CKB or CKMT1A or CKMT1B
   KEGG R01881; MetaNetX MNXR96757

4. CK ATP + Creatine --> ADP + Phosphocreatine, EC 2.7.3.2
   ADP [mitochondrion] + Phosphocreatine [mitochondrion] + 3.38444e-05 prot_pool pseudometabolite for unmeasured proteins [autoPACMEN] => ATP [mitochondrion] + Creatine [mitochondrion]
   Genes: CKMT2 or CKM or CKB or CKMT1A or CKMT1B
   KEGG R01881; MetaNetX MNXR96757

Subsystem: Creatine ATP buffer